Pathway: One carbon pool by folate - Vibrio cholerae O1 2010EL-1786
KEGG pathway vce00670
Organism: Vibrio cholerae O1 2010EL-1786 (Prokaryotes > Bacteria > other Gammaproteobacteria > Vibrio)
Genes are placed on KEGG's reference pathway by orthology. The organism may not use every step.
Class: Metabolism > Metabolism of cofactors and vitamins

C1-unit interconversion, prokaryotes (module M00140, complete in this genome)
1. Tetrahydrofolate <=> 5,10-Methylenetetrahydrofolate. 5,10-Methylenetetrahydrofolate + Glycine + H2O <=> Tetrahydrofolate + L-Serine (R00945, EC 2.1.2.1). Catalysed by glycine hydroxymethyltransferase: Vch1786_II0024, glyA (Vch1786_I0446).
2. 5,10-Methylenetetrahydrofolate <=> 5,10-Methenyltetrahydrofolate. 5,10-Methylenetetrahydrofolate + NADP+ <=> 5,10-Methenyltetrahydrofolate + NADPH (R01220, EC 1.5.1.5). Catalysed by methylenetetrahydrofolate dehydrogenase (NADP+) / methenyltetrahydrofolate cyclohydrolase: folD (Vch1786_I1435).
3. 5,10-Methenyltetrahydrofolate <=> 10-Formyltetrahydrofolate. 5,10-Methenyltetrahydrofolate + H2O <=> 10-Formyltetrahydrofolate + H+ (R01655, EC 3.5.4.9). Catalysed by methylenetetrahydrofolate dehydrogenase (NADP+) / methenyltetrahydrofolate cyclohydrolase: folD.
4. 10-Formyltetrahydrofolate <=> Tetrahydrofolate. Tetrahydrofolate + Formate + ATP <=> ADP + Orthophosphate + 10-Formyltetrahydrofolate (R00943, EC 6.3.4.3). Catalysed by formate--tetrahydrofolate ligase: fhs (Vch1786_II0299).

Further reactions
- 5-Methyltetrahydrofolate <=> Tetrahydrofolate. 5-Methyltetrahydrofolate + L-Homocysteine <=> Tetrahydrofolate + L-Methionine (R00946, EC 2.1.1.13). Catalysed by 5-methyltetrahydrofolate--homocysteine methyltransferase: metH (Vch1786_I2700).
- Tetrahydrofolate <=> 5,10-Methylenetetrahydrofolate. [Protein]-S8-aminomethyldihydrolipoyllysine + Tetrahydrofolate <=> Dihydrolipoylprotein + 5,10-Methylenetetrahydrofolate + Ammonia (R04125, EC 2.1.2.10). Catalysed by glycine cleavage system T protein (aminomethyltransferase): gcvT (Vch1786_II0026).
- 5,10-Methylenetetrahydrofolate <=> Dihydrofolate. dUMP + 5,10-Methylenetetrahydrofolate <=> Dihydrofolate + dTMP (R02101, EC 2.1.1.45). Catalysed by thymidylate synthase: thyA (Vch1786_I0179).
- Dihydrofolate <=> Tetrahydrofolate. Tetrahydrofolate + NAD+ <=> Dihydrofolate + NADH + H+ (R00936, EC 1.5.1.3). Catalysed by dihydrofolate reductase: folA (Vch1786_I2750); dihydrofolate reductase (trimethoprim resistance protein): dfrA1 (Vch1786_I0148).
- Dihydrofolate <=> Tetrahydrofolate. Tetrahydrofolate + NADP+ <=> Dihydrofolate + NADPH + H+ (R00939, EC 1.5.1.3). Catalysed by dihydrofolate reductase: folA; dihydrofolate reductase (trimethoprim resistance protein): dfrA1.
- 5,10-Methylenetetrahydrofolate => 5-Methyltetrahydrofolate. 5-Methyltetrahydrofolate + NAD+ <=> 5,10-Methylenetetrahydrofolate + NADH + H+ (R07168, EC 1.5.1.54). Catalysed by methylenetetrahydrofolate reductase (NADH): metF (Vch1786_I2179).
- 5,10-Methenyltetrahydrofolate => Folinic acid. Folinic acid <=> 5,10-Methenyltetrahydrofolate + H2O (R02300, EC 2.1.2.10). Catalysed by glycine cleavage system T protein (aminomethyltransferase): gcvT.
- Folinic acid => 5,10-Methenyltetrahydrofolate. ATP + Folinic acid + H+ <=> ADP + Orthophosphate + 5,10-Methenyltetrahydrofolate (R02301, EC 6.3.3.2). Catalysed by 5-formyltetrahydrofolate cyclo-ligase: Vch1786_I1968.
- 5,10-Methenyltetrahydrofolate => Tetrahydrofolate. 5'-Phosphoribosylglycinamide + 5,10-Methenyltetrahydrofolate + H2O <=> 5'-Phosphoribosyl-N-formylglycinamide + Tetrahydrofolate (R04326, EC 2.1.2.2). Catalysed by phosphoribosylglycinamide formyltransferase 1: purN (Vch1786_I1721).
- 10-Formyltetrahydrofolate => Tetrahydrofolate. 10-Formyltetrahydrofolate + H2O <=> Formate + Tetrahydrofolate (R00944, EC 3.5.1.10). Catalysed by formyltetrahydrofolate deformylase: purU (Vch1786_I1483).
- 10-Formyltetrahydrofolate => Tetrahydrofolate. L-Methionyl-tRNA + 10-Formyltetrahydrofolate <=> Tetrahydrofolate + N-Formylmethionyl-tRNA (R03940, EC 2.1.2.9). Catalysed by methionyl-tRNA formyltransferase: fmt (Vch1786_I2367).
- 10-Formyltetrahydrofolate <=> Tetrahydrofolate. 10-Formyltetrahydrofolate + 5'-Phosphoribosylglycinamide <=> Tetrahydrofolate + 5'-Phosphoribosyl-N-formylglycinamide (R04325, EC 2.1.2.2). Catalysed by phosphoribosylglycinamide formyltransferase 1: purN.
- 10-Formyltetrahydrofolate <=> Tetrahydrofolate. 10-Formyltetrahydrofolate + 1-(5'-Phosphoribosyl)-5-amino-4-imidazolecarboxamide <=> Tetrahydrofolate + 1-(5'-Phosphoribosyl)-5-formamido-4-imidazolecarboxamide (R04560, EC 2.1.2.3). Catalysed by phosphoribosylaminoimidazolecarboxamide formyltransferase / IMP cyclohydrolase: Vch1786_I2559.
- Folate => Tetrahydrofolate. Tetrahydrofolate + 2 NAD+ <=> Folate + 2 NADH + 2 H+ (R00937, EC 1.5.1.3). Catalysed by dihydrofolate reductase: folA; dihydrofolate reductase (trimethoprim resistance protein): dfrA1.
- Folate => Tetrahydrofolate. Tetrahydrofolate + 2 NADP+ <=> Folate + 2 NADPH + 2 H+ (R00940, EC 1.5.1.3). Catalysed by dihydrofolate reductase: folA; dihydrofolate reductase (trimethoprim resistance protein): dfrA1.
- Folate <=> Dihydrofolate. Dihydrofolate + NAD+ <=> Folate + NADH + H+ (R02235, EC 1.5.1.3). Catalysed by dihydrofolate reductase: folA; dihydrofolate reductase (trimethoprim resistance protein): dfrA1.
- Folate <=> Dihydrofolate. Dihydrofolate + NADP+ <=> Folate + NADPH + H+ (R02236, EC 1.5.1.3). Catalysed by dihydrofolate reductase: folA; dihydrofolate reductase (trimethoprim resistance protein): dfrA1.

Compounds on the reference map, across all species
Tetrahydrofolate; 5,10-Methylenetetrahydrofolate; 10-Formyltetrahydrofolate; Dihydrofolate; 5-Methyltetrahydrofolate; 5,10-Methenyltetrahydrofolate; Folate; 5-Formiminotetrahydrofolate; Folinic acid

Modules complete in this genome
- C1-unit interconversion, prokaryotes (M00140)
- Glycine cleavage system (M00621)

Related pathways
- Folate biosynthesis
